PWY-8086-GS in an organism or community that the file does not name
Subsystem of HB (cumbof/muODE), a genome-scale metabolic model of an organism or community that the file does not name. It holds 3 reactions and 3 genes.

1. (S)-Lactate:NAD+ oxidoreductase, EC 1.1.1.27
   NAD + L-Lactate <-> H+ + Pyruvate + NADH  (cytosol)
   Genes: DS996837_1_41 or DS996841_1_590

2. (S)-malate hydro-lyase (fumarate-forming), EC 4.2.1.2
   L-Malate <-> H2O + Fumarate  (cytosol)
   Genes: DS996839_1_83

3. 3-Mercaptolactate:NAD+ oxidoreductase, EC 1.1.1.27
   NAD + 3-Mercaptolactate <-> H+ + NADH + Mercaptopyruvate  (cytosol)
   Genes: DS996837_1_41 or DS996841_1_590